Lipoic acid metabolism - Chlamydia trachomatis D-LC
KEGG pathway ctf00785
Organism: Chlamydia trachomatis D-LC (Prokaryotes > Bacteria > Chlamydiota > Chlamydia)
The steps and any description are KEGG's general ones. This genome's genes are matched to them by orthology.
Class: Metabolism > Metabolism of cofactors and vitamins

Pyruvate oxidation, pyruvate => acetyl-CoA (module M00307, complete in this genome):
Step 1: Pyruvate + Thiamin diphosphate => 2-(alpha-Hydroxyethyl)thiamine diphosphate. Pyruvate + Thiamin diphosphate <=> 2-(alpha-Hydroxyethyl)thiamine diphosphate + CO2 (R00014, EC 1.2.4.1). Catalysed by pyruvate dehydrogenase E1 component subunit alpha: pdhA (CTDLC_0245); pyruvate dehydrogenase E1 component subunit beta: pdhB (CTDLC_0246).
Step 2: 2-(alpha-Hydroxyethyl)thiamine diphosphate + Enzyme N6-(lipoyl)lysine <=> [Dihydrolipoyllysine-residue acetyltransferase] S-acetyldihydrolipoyllysine + Thiamin diphosphate (R03270, EC 1.2.4.1). Catalysed by pyruvate dehydrogenase E1 component subunit alpha: pdhA; pyruvate dehydrogenase E1 component subunit beta: pdhB.
Step 3: [Dihydrolipoyllysine-residue acetyltransferase] S-acetyldihydrolipoyllysine => Acetyl-CoA + Enzyme N6-(dihydrolipoyl)lysine. Acetyl-CoA + Enzyme N6-(dihydrolipoyl)lysine <=> CoA + [Dihydrolipoyllysine-residue acetyltransferase] S-acetyldihydrolipoyllysine (R02569, EC 2.3.1.12). Catalysed by pyruvate dehydrogenase E2 component (dihydrolipoyllysine-residue acetyltransferase): pdhC (CTDLC_0247).
  Alternative to steps 1-3: Pyruvate => Acetyl-CoA. Pyruvate + CoA + NAD+ <=> Acetyl-CoA + CO2 + NADH + H+ (R00209, EC 1.2.1.104). Catalysed by pyruvate dehydrogenase E1 component subunit alpha: pdhA; pyruvate dehydrogenase E1 component subunit beta: pdhB; dihydrolipoyl dehydrogenase: lpdA (CTDLC_0557); pyruvate dehydrogenase E2 component (dihydrolipoyllysine-residue acetyltransferase): pdhC.
Step 4: Enzyme N6-(dihydrolipoyl)lysine <=> Enzyme N6-(lipoyl)lysine. Enzyme N6-(dihydrolipoyl)lysine + NAD+ <=> Enzyme N6-(lipoyl)lysine + NADH + H+ (R07618, EC 1.8.1.4). Catalysed by dihydrolipoyl dehydrogenase: lpdA.

Lipoic acid biosynthesis, plants and bacteria, octanoyl-ACP => dihydrolipoyl-E2/H (module M00881, partly present):
Step 1: Octanoyl-[acp] => [Lipoyl-carrier protein E2]-N6-octanoyl-L-lysine. Reaction R12427. No gene is listed for this step.
Step 2: [Lipoyl-carrier protein E2]-N6-octanoyl-L-lysine => Enzyme N6-(dihydrolipoyl)lysine. [Lipoyl-carrier protein E2]-N6-octanoyl-L-lysine + [Fe-S] cluster scaffold protein carrying a [4Fe-4S]2+ cluster + 2 S-Adenosyl-L-methionine + 2 Reduced [2Fe-2S] ferredoxin + 8 H+ <=> Enzyme N6-(dihydrolipoyl)lysine + [Fe-S] cluster scaffold protein + 2 Hydrogen sulfide + 4 Fe2+ + 2 L-Methionine + 2 5'-Deoxyadenosine + 2 Oxidized [2Fe-2S] ferredoxin (R12423, EC 2.8.1.8). Catalysed by lipoyl synthase: lipA (CTDLC_0558).
Step 3: From the substrate of step 1: Octanoyl-[acp] => [Glycine cleavage system H]-N6-octanoyl-L-lysine. Reaction R12428. No gene is listed for this step.
Step 4: [Glycine cleavage system H]-N6-octanoyl-L-lysine => Dihydrolipoylprotein. [Glycine cleavage system H]-N6-octanoyl-L-lysine + [Fe-S] cluster scaffold protein carrying a [4Fe-4S]2+ cluster + 2 S-Adenosyl-L-methionine + 2 Reduced [2Fe-2S] ferredoxin + 8 H+ <=> Dihydrolipoylprotein + [Fe-S] cluster scaffold protein + 2 Hydrogen sulfide + 4 Fe2+ + 2 L-Methionine + 2 5'-Deoxyadenosine + 2 Oxidized [2Fe-2S] ferredoxin (R12424, EC 2.8.1.8). Catalysed by lipoyl synthase: lipA.

Further reactions:
  Dihydrolipoylprotein <=> Lipoylprotein. Dihydrolipoylprotein + NAD+ <=> Lipoylprotein + NADH + H+ (R03815, EC 1.8.1.4). Catalysed by dihydrolipoyl dehydrogenase: lpdA.
  2-Oxoglutarate + Thiamin diphosphate => 3-Carboxy-1-hydroxypropyl-ThPP. 2-Oxoglutarate + Thiamin diphosphate <=> 3-Carboxy-1-hydroxypropyl-ThPP + CO2 (R00621, EC 1.2.4.2). Catalysed by 2-oxoglutarate dehydrogenase E1 component: sucA (CTDLC_0054).
  3-Carboxy-1-hydroxypropyl-ThPP + Enzyme N6-(lipoyl)lysine <=> [Dihydrolipoyllysine-residue succinyltransferase] S-succinyldihydrolipoyllysine + Thiamin diphosphate (R03316, EC 1.2.4.2). Catalysed by 2-oxoglutarate dehydrogenase E1 component: sucA.
  Links Thiamin diphosphate + 3-Methyl-2-oxobutanoic acid and 2-Methyl-1-hydroxypropyl-ThPP. 3-Methyl-2-oxobutanoic acid + Thiamin diphosphate <=> 2-Methyl-1-hydroxypropyl-ThPP + CO2 (R07599, EC 1.2.4.4). Catalysed by 2-oxoisovalerate dehydrogenase E1 component: pdhA_B (CTDLC_0340).
  Links 2-Methyl-1-hydroxypropyl-ThPP + Enzyme N6-(lipoyl)lysine and Thiamin diphosphate + [Dihydrolipoyllysine-residue (2-methylpropanoyl)transferase] S-(2-methylpropanoyl)dihydrolipoyllysine. 2-Methyl-1-hydroxypropyl-ThPP + Enzyme N6-(lipoyl)lysine <=> [Dihydrolipoyllysine-residue (2-methylpropanoyl)transferase] S-(2-methylpropanoyl)dihydrolipoyllysine + Thiamin diphosphate (R07600, EC 1.2.4.4). Catalysed by 2-oxoisovalerate dehydrogenase E1 component: pdhA_B.
  Links Thiamin diphosphate + 4-Methyl-2-oxopentanoate and 3-Methyl-1-hydroxybutyl-ThPP. 4-Methyl-2-oxopentanoate + Thiamin diphosphate <=> 3-Methyl-1-hydroxybutyl-ThPP + CO2 (R07601, EC 1.2.4.4). Catalysed by 2-oxoisovalerate dehydrogenase E1 component: pdhA_B.
  Links 3-Methyl-1-hydroxybutyl-ThPP + Enzyme N6-(lipoyl)lysine and Thiamin diphosphate + [Dihydrolipoyllysine-residue (2-methylpropanoyl)transferase] S-(3-methylbutanoyl)dihydrolipoyllysine. 3-Methyl-1-hydroxybutyl-ThPP + Enzyme N6-(lipoyl)lysine <=> [Dihydrolipoyllysine-residue (2-methylpropanoyl)transferase] S-(3-methylbutanoyl)dihydrolipoyllysine + Thiamin diphosphate (R07602, EC 1.2.4.4). Catalysed by 2-oxoisovalerate dehydrogenase E1 component: pdhA_B.
  Links Thiamin diphosphate + (S)-3-Methyl-2-oxopentanoic acid and 2-Methyl-1-hydroxybutyl-ThPP. (S)-3-Methyl-2-oxopentanoic acid + Thiamin diphosphate <=> 2-Methyl-1-hydroxybutyl-ThPP + CO2 (R07603, EC 1.2.4.4). Catalysed by 2-oxoisovalerate dehydrogenase E1 component: pdhA_B.
  Links 2-Methyl-1-hydroxybutyl-ThPP + Enzyme N6-(lipoyl)lysine and Thiamin diphosphate + [Dihydrolipoyllysine-residue (2-methylpropanoyl)transferase] S-(2-methylbutanoyl)dihydrolipoyllysine. 2-Methyl-1-hydroxybutyl-ThPP + Enzyme N6-(lipoyl)lysine <=> [Dihydrolipoyllysine-residue (2-methylpropanoyl)transferase] S-(2-methylbutanoyl)dihydrolipoyllysine + Thiamin diphosphate (R07604, EC 1.2.4.4). Catalysed by 2-oxoisovalerate dehydrogenase E1 component: pdhA_B.
  [Dihydrolipoyllysine-residue succinyltransferase] S-glutaryldihydrolipoyllysine => Enzyme N6-(dihydrolipoyl)lysine + Glutaryl-CoA. Glutaryl-CoA + Enzyme N6-(dihydrolipoyl)lysine <=> CoA + [Dihydrolipoyllysine-residue succinyltransferase] S-glutaryldihydrolipoyllysine (R02571, EC 2.3.1.61). Catalysed by 2-oxoglutarate dehydrogenase E2 component (dihydrolipoamide succinyltransferase): sucB_1 (CTDLC_0055), sucB_2 (CTDLC_0400).
  [Dihydrolipoyllysine-residue succinyltransferase] S-succinyldihydrolipoyllysine => Succinyl-CoA + Enzyme N6-(dihydrolipoyl)lysine. Succinyl-CoA + Enzyme N6-(dihydrolipoyl)lysine <=> CoA + [Dihydrolipoyllysine-residue succinyltransferase] S-succinyldihydrolipoyllysine (R02570, EC 2.3.1.61). Catalysed by 2-oxoglutarate dehydrogenase E2 component (dihydrolipoamide succinyltransferase): sucB_1, sucB_2.
  (R)-Lipoate => Lipoyl-AMP. ATP + (R)-Lipoate <=> Diphosphate + Lipoyl-AMP (R07770, EC 6.3.1.20). Catalysed by lipoate---protein ligase: lplA_1 (CTDLC_0285), lplA_2 (CTDLC_0499).
  Octanoic acid => [Lipoyl-carrier protein E2]-N6-octanoyl-L-lysine. ATP + Octanoic acid + Lipoyl-carrier protein E2 <=> [Lipoyl-carrier protein E2]-N6-octanoyl-L-lysine + AMP + Diphosphate (R12429, EC 6.3.1.20). Catalysed by lipoate---protein ligase: lplA_1, lplA_2.
  (R)-Lipoate => Lipoylprotein. ATP + (R)-Lipoate + Glycine cleavage system H <=> Lipoylprotein + AMP + Diphosphate (R12433, EC 6.3.1.20). Catalysed by lipoate---protein ligase: lplA_1, lplA_2.
  Dihydrolipoate => Dihydrolipoyl-AMP. ATP + Dihydrolipoate <=> Dihydrolipoyl-AMP + Diphosphate (R12434). Catalysed by lipoate---protein ligase: lplA_1, lplA_2.
  (R)-Lipoate => Enzyme N6-(lipoyl)lysine. ATP + (R)-Lipoate + Lipoyl-carrier protein E2 <=> Enzyme N6-(lipoyl)lysine + AMP + Diphosphate (R12449, EC 6.3.1.20). Catalysed by lipoate---protein ligase: lplA_1, lplA_2.

Other genes on the map:
  gcsH (CTDLC_0282): Glycine cleavage system H protein [K02437]

Modules complete in this genome:
  Pyruvate oxidation, pyruvate => acetyl-CoA (M00307)
